iDK1463 (sys-bio/antimony): genome-scale metabolic model of an organism or community that the file does not name
File iDK1463.xml in the GitHub repository sys-bio/antimony.
Escherichia coli Nissle 1917 (EcN) is an intestinal probiotic that is effective for the treatment of intestinal disorders, such as inflammatory bowel disease and ulcerative colitis. EcN is a representative Gram-negative probiotic in biomedical research and is an intensively studied probiotic. However, to date, its genome-wide metabolic network model has not been developed. Here, we developed a comprehensive and highly curated EcN metabolic model, referred to as iDK1463, based on genome comparison and phenome analysis. The model was improved and validated by comparing the simulation results with experimental results from phenotype microarray tests. iDK1463 comprises 1463 genes, 1313 unique metabolites, and 2984 metabolic reactions. Phenome data of EcN were compared with those of Escherichia coli intestinal commensal K-12 MG1655. iDK1463 was simulated to identify the genetic determinants responsible for the observed phenotypic differences between EcN and K-12. Further, the model was simulated for gene essentiality analysis and utilization of nutrient sources under anaerobic growth conditions. These analyses provided insights into the metabolic mechanisms by which EcN colonizes and persists in the gut. iDK1463 will contribute to the system-level understanding of the functional capacity of gut microbes and their interactions with microbiota and human hosts, as well as the development of live microbial therapeutics.

The model has 2984 reactions, 2112 metabolites and 1463 genes. Metabolites by compartment: cytosol 1160, periplasm 509, extracellular space 443.
The model file names no subsystems; reactions are grouped by the subsystem or pathway that their identifiers have in BiGG, VMH, KEGG or MetaCyc, so a group may be only a fragment of its pathway.

Subsystems (reactions, genes):
- Exchange and demand reactions: 429, 0
- Transport, Inner Membrane: 366, 271
- Transport, Outer Membrane Porin: 291, 9
- Glycerophospholipid metabolism: 248, 26
- Cofactor and Prosthetic Group Biosynthesis: 235, 185
- Alternate Carbon Metabolism: 203, 193
- Nucleotide Salvage Pathway: 151, 97
- Cell Envelope Biosynthesis: 136, 54
- Inorganic Ion Transport and Metabolism: 131, 86
- Lipopolysaccharide Biosynthesis / Recycling: 70, 50
- Membrane Lipid Metabolism: 57, 17
- Transport, Outer Membrane: 56, 26
- Oxidative Phosphorylation: 52, 100
- Transport: 52, 40
- Arginine and proline metabolism: 45, 43
- Murein Recycling: 36, 37
- Purine and Pyrimidine Biosynthesis: 29, 23
- Tyrosine, Tryptophan, and Phenylalanine Metabolism: 24, 24
- Glycolysis / Gluconeogenesis: 23, 34
- Threonine and Lysine Metabolism: 20, 25
- tRNA charging: 20, 20
- Glycine and Serine Metabolism: 18, 20
- Valine, leucine, and isoleucine metabolism: 17, 17
- Citric Acid Cycle: 16, 27
- Cysteine Metabolism: 16, 27
- Methionine Metabolism: 15, 16
- Murein Biosynthesis: 15, 18
- Transport, periplasmatic: 15, 14
- Amino Acid Metabolism: 14, 3
- Nitrogen metabolism: 13, 17
- Pyruvate metabolism: 12, 24
- Pentose phosphate pathway: 12, 14
- Histidine metabolism: 11, 9
- Reactions with no subsystem: 11, 19
- Alanine and Aspartate Metabolism: 10, 14
- Methylglyoxal Metabolism: 10, 10
- Folate Metabolism: 9, 10
- Anaplerotic Reactions: 8, 10
- Metabolite Repair: 8, 2
- Intracellular demand: 7, 0
- Glutamate metabolism: 6, 9
- Glyoxylate Metabolism: 5, 4
- Glutathione metabolism: 4, 4
- Lysine metabolism: 4, 5
- Biomass and maintenance functions: 3, 2
- Alternate Carbon source: 3, 5
- C4 photosynthetic carbon assimilation cycle, NAD-ME type: 2, 0
- C4 photosynthetic carbon assimilation cycle, NADP-ME type: 2, 0
- Butanoate metabolism: 2, 2
- ROS Detoxification: 2, 4
- Alternate Carbon: 2, 1
- NAD Metabolism: 2, 3
- penicillin breakdown: 2, 4
- iron metabolism: 2, 2
- Fructose and mannose metabolism: 2, 4
- Riboflavin metabolism: 1, 3
- type IV lipoteichoic acid biosynthesis (S. pneumoniae): 1, 0
- glycerol degradation I: 1, 0
- Glycine, serine and threonine metabolism: 1, 1
- Alternate Carbon and Nitrogen source, Amines and Polyamines Metabolism: 1, 1
- Sulfite metabolism: 1, 3
- superoxide radicals degradation: 1, 1
- gamma-butyrobetaine degradation I: 1, 0
- Other Amino Acid Metabolism: 1, 1
- Selenoamino acid metabolism: 1, 1
- sulfoquinovose degradation V: 1, 0
- arsenic detoxification (mammals): 1, 0
- Cofactor and Prosthetic Group Metabolism: 1, 4
- Iron uptake and metabolism: 1, 3
- itaconate biosynthesis I: 1, 0
- chitin derivatives degradation: 1, 0
- Lipopolysaccharide biosynthesis: 1, 1
- Carbohydrate Metabolism: 1, 1
- TCA cycle: 1, 1
- Purine metabolism: 1, 1
- Ubiquinone Biosynthesis: 1, 1
- Tryptophan metabolism: 1, 1
- Benzoate degradation: 1, 1
- siderophore biosynthesis: 1, 1
- Aromatic Acid Breakdown: 1, 4
- Phenylalanine, tyrosine and tryptophan biosynthesis: 1, 1
- Vitamin B6 metabolism: 1, 1
- Carbohydrates and related molecules: 1, 2
- Pentose and glucuronate interconversions: 1, 2
- Translation: 1, 1

Biomass reaction E. coli biomass objective function (iDK1463) - core - with 59.80 GAM estimate: 0.000223 10-Formyltetrahydrofolate [cytosol] + 2.6e-05 [2Fe-2S] iron-sulfur cluster [cytosol] + 0.000223 2-Octaprenyl-6-hydroxyphenol [cytosol] + 0.00026 [4Fe-4S] iron-sulfur cluster [cytosol] + 0.513689 L-Alanine [cytosol] + 0.000223 S-Adenosyl-L-methionine [cytosol] + 0.295792 L-Arginine [cytosol] + 0.241055 L-Asparagine [cytosol] + 0.241055 L-Aspartate [cytosol] + 2e-06 Biotin [cytosol] + 0.005205 Calcium [cytosol] + 0.005205 Chloride [cytosol] + 0.000576 Coenzyme A [cytosol] + 2.5e-05 Co2+ [cytosol] + 0.133508 CTP [cytosol] + 0.000709 Copper [cytosol] + 0.09158 L-Cysteine [cytosol] + 0.026166 DATP [cytosol] + 0.027017 DCTP [cytosol] + 0.027017 DGTP [cytosol] + 0.026166 DTTP [cytosol] + 0.000223 Flavin adenine dinucleotide oxidized [cytosol] + 0.006715 Fe2+ [cytosol] + 0.007808 Iron (Fe3+) [cytosol] + 0.26316 L-Glutamine [cytosol] + 0.26316 L-Glutamate [cytosol] + 0.612638 Glycine [cytosol] + 0.215096 GTP [cytosol] + 0.094738 L-Histidine [cytosol] + 0.290529 L-Isoleucine [cytosol] + 0.195193 Potassium [cytosol] + 0.019456 KDO(2)-lipid IV(A) [extracellular space] + 0.450531 L-Leucine [cytosol] + 0.343161 L-Lysine [cytosol] + 0.153686 L-Methionine [cytosol] + 0.008675 Magnesium [cytosol] + 0.000223 5,10-Methylenetetrahydrofolate [cytosol] + 0.000691 Manganese [cytosol] + 7e-06 Molybdate [cytosol] + 0.013894 Two disacharide linked murein units, pentapeptide crosslinked tetrapeptide (A2pm->D-ala) (middle of chain) [periplasm] + 0.001831 Nicotinamide adenine dinucleotide [cytosol] + 0.000447 Nicotinamide adenine dinucleotide phosphate [cytosol] + 0.013013 Ammonium [cytosol] + 0.000323 Nickel [cytosol] + 0.063814 Phosphatidylethanolamine (dihexadecanoyl, n-C16:0) [periplasm] + 0.075214 Phosphatidylethanolamine (dihexadec-9enoyl, n-C16:1) [periplasm] + 0.185265 L-Phenylalanine [cytosol] + 0.000223 Protoheme [cytosol] + 0.221055 L-Proline [cytosol] + 0.000223 Pyridoxal 5'-phosphate [cytosol] + 0.000223 Riboflavin [cytosol] + 0.215792 L-Serine [cytosol] + 0.000223 Siroheme [cytosol] + 0.004338 Sulfate [cytosol] + 9.8e-05 Succinyl-CoA [cytosol] + 0.000223 5,6,7,8-Tetrahydrofolate [cytosol] + 0.000223 Thiamine diphosphate [cytosol] + 0.253687 L-Threonine [cytosol] + 0.056843 L-Tryptophan [cytosol] + 0.137896 L-Tyrosine [cytosol] + 5.5e-05 Undecaprenyl diphosphate [cytosol] + 0.144104 UTP [cytosol] + 0.423162 L-Valine [cytosol] + 0.000341 Zinc [cytosol] + 59.9748 ATP [cytosol] + 54.4515 H2O [cytosol] => 0.773903 Diphosphate [cytosol] + 59.8 ADP [cytosol] + 59.8 H+ [cytosol] + 59.7961 Phosphate [cytosol]